Path2Models BMID000000141059: Vitamin B6 metabolism
Organism: Streptococcus agalactiae serotype III (strain NEM316)
8 reactions and 3 genes.
The model assigns no subsystems; reactions are grouped by the KEGG pathway of their KEGG reaction, so a group may be only a fragment of its pathway. Arrows are two-way because the pipeline did not curate directions.

1. ATP:pyridoxal 5'-phosphotransferase (MNXR4534_i), EC 2.7.1.35
   H(+) + pyridoxamine 5'-phosphate(1-) + ADP ⇌ ATP + pyridoxaminium(1+)  (intracellular)
   Genes: gbs0100

2. pyridoxamine-5'-phosphate phosphohydrolase (MNXR3064_i), EC 3.1.3.74
   H2O + pyridoxamine 5'-phosphate(1-) ⇌ pyridoxaminium(1+) + phosphate  (intracellular)
   Genes: gbs0100

3. ATP:pyridoxine 5'-phosphotransferase (MNXR4539_i), EC 2.7.1.-, 2.7.1.35
   H(+) + pyridoxine 5'-phosphate(2-) + ADP ⇌ ATP + pyridoxine  (intracellular)
   Genes: gbs0100

4. pyridoxine-5'-phosphate phosphohydrolase (MNXR4141_i), EC 3.1.3.74
   H2O + pyridoxine 5'-phosphate(2-) ⇌ pyridoxine + phosphate  (intracellular)
   Genes: gbs0100

5. O-Phospho-4-hydroxy-L-threonine phospho-lyase (adding water) (MNXR239_i), EC 4.2.3.1
   H2O + 4-(phosphonooxy)-L-threonine ⇌ 4-hydroxy-L-threonine + phosphate  (intracellular)
   Genes: gbs0055

6. O-Phospho-4-hydroxy-L-threonine:2-oxoglutarate aminotransferase (MNXR32039_i), EC 2.6.1.52
   2-oxoglutarate + 4-(phosphonooxy)-L-threonine ⇌ (R)-3-hydroxy-2-oxo-4-(phosphonatoooxy)butanoate + L-glutamate  (intracellular)
   Genes: gbs1621

7. ATP:pyridoxal 5'-phosphotransferase (MNXR4538_i), EC 2.7.1.35
   H(+) + pyridoxal 5'-phosphate + ADP ⇌ ATP + pyridoxal  (intracellular)
   Genes: gbs0100

8. pyridoxal-5'-phosphate phosphohydrolase (MNXR4543_i), EC 3.1.3.74
   pyridoxal + phosphate ⇌ pyridoxal 5'-phosphate + H2O  (intracellular)
   Genes: gbs0100